One subsystem of Lactobacillus paracasei subsp. tolerans Lpl14 (Tjmoutinho/Lactobacillus), a genome-scale metabolic model of Lacticaseibacillus paracasei subsp. tolerans Lpl14: 8 reactions and 6 genes.
The model file names no subsystems; reactions are grouped by the subsystem or pathway that their identifiers have in BiGG, VMH, KEGG or MetaCyc, so a group may be only a fragment of its pathway.

- 2-Oxoglutarate + N-acetyl-LL-2,6-diaminopimelate <=> L-Glutamate + L-2-Acetamido-6-oxopimelate in the cytosol. Acetyl-L,L-diaminopimelate aminotransferase (EC 2.6.1.-), encoded by 1256229_._3_._peg_._2655 or 1256229_._3_._peg_._817.
- H2O + Acetyl-CoA + tetrahydrodipicolinate <=> CoA + L-2-Acetamido-6-oxopimelate in the cytosol. Acetyl-CoA:L-2,3,4,5-tetrahydrodipicolinate N2-acetyltransferase (EC 2.3.1.89), encoded by 1256229_._3_._peg_._218.
- H2O + N-acetyl-LL-2,6-diaminopimelate <=> Acetate + LL-2,6-Diaminopimelate in the cytosol. N6-Acetyl-LL-2,6-diaminoheptanedioate amidohydrolase (EC 3.5.1.47), encoded by 1256229_._3_._peg_._219.
- LL-2,6-Diaminopimelate <=> meso-2,6-Diaminopimelate in the cytosol. LL-2,6-Diaminoheptanedioate 2-epimerase (EC 5.1.1.7), encoded by 1256229_._3_._peg_._215.
- H+ + meso-2,6-Diaminopimelate <=> CO2 + L-Lysine in the cytosol. meso-2,6-diaminoheptanedioate carboxy-lyase (L-lysine-forming) (EC 4.1.1.20), encoded by 1256229_._3_._peg_._217.
- ATP + meso-2,6-Diaminopimelate + UDP-N-acetylmuramoyl-L-alanyl-D-glutamate => ADP + Phosphate + H+ + UDP-N-acetylmuramoyl-L-alanyl-D-gamma-glutamyl-meso-2-6-diaminopimelate in the cytosol. UDP-N-acetylmuramoyl-L-alanyl-D-glutamate:(L)-meso-2,6-diaminoheptanedioate gamma-ligase (ADP-forming) (EC 6.3.2.13), no gene assigned.
- ATP + Ala-Ala + UDP-N-acetylmuramoyl-L-alanyl-D-gamma-glutamyl-meso-2-6-diaminopimelate => ADP + Phosphate + H+ + UDP-N-acetylmuramoyl-L-alanyl-D-glutamyl-6-carboxy-L-lysyl-D-alanyl- D-alanine in the cytosol. UDP-N-acetylmuramoyl-L-alanyl-D-glutamyl-meso-2,6-diaminoheptanedioate:D-alanyl-D-alanine ligase(ADP-forming) (EC 6.3.2.10, 6.3.2.15), no gene assigned.
- L-2-Amino-6-oxopimelate => H2O + H+ + tetrahydrodipicolinate in the cytosol. rxn03012 (EC 3.5.99.-), no gene assigned.

Subsystem: Lysine biosynthesis